Nitrogen cycle - Streptomyces griseoincarnatus
KEGG pathway sgro01310
Organism: Streptomyces griseoincarnatus (Prokaryotes > Bacteria > Actinomycetota > Streptomyces)
Projected from a reference pathway through KEGG orthologs, so not all of it need apply to this organism.
Class: Pathway map

This map is essentially the same as map00910 Nitrogen metabolism, but an emphasis here is how chemical compounds are transformed as a biogeochemical cycle and how different microorganisms are involved in specific transformation processes represented by KEGG module M numbers. They include: nitrogen fixation of converting atmospheric nitrogen to ammonia by diazotrophs, such as Rhizobium and Klebsiella, nitrification or oxidation of ammonia to nitrite and nitrate by denitrifying bacteria, such as Nitrosospira, denitrification or reduction of nitrate ultimately to molecular nitrogen by denitrifying bacteria, such as Pseudomonas, dissimilatory nitrate reduction from nitrate to ammonia by many bacteria including Enterobacteria, and annamox or anaerobic ammonium oxidation for conversion of nitrite and ammonium ion directly to molecular nitrogen by certain Planctomycetota. In the nitrogen cycle, eukaryotes are involved only in the energy-consuming assimilatory nitrate reduction. More details of organism groups responsible for each transformation step can be viewed from Taxonomy mapping.

Assimilatory nitrate reduction, nitrate => ammonia (module M00531, partly present):
1. Nitrate => Nitrite. Nitrite + Acceptor + H2O <=> Nitrate + Reduced acceptor (R00798, EC 1.7.99.-). Catalysed by assimilatory nitrate reductase electron transfer subunit: UBV09_10660; assimilatory nitrate reductase catalytic subunit: UBV09_10625.
2. Nitrite => Ammonia. Ammonia + 3 NAD+ + 2 H2O <=> Nitrite + 3 NADH + 3 H+ (R00787, EC 1.7.1.15). Catalysed by nitrite reductase (NADH) large subunit: nirB (UBV09_10665); nitrite reductase (NADH) small subunit: nirD (UBV09_10670).
